universe_archaea (cdanielmachado/carveme): genome-scale metabolic model of an organism or community that the file does not name
File universe_archaea.xml.gz in the GitHub repository cdanielmachado/carveme.

The model has 5618 reactions, 2923 metabolites and 0 genes. Metabolites by compartment: cytosol 1664, extracellular space 664, periplasm 595.
The model file names no subsystems; reactions are grouped by the subsystem or pathway that their identifiers have in BiGG, VMH, KEGG or MetaCyc, so a group may be only a fragment of its pathway.

Subsystems (reactions, genes):
- Exchange and demand reactions: 664, 0
- Transport, Inner Membrane: 516, 0
- Transport: 388, 0
- Transport, Outer Membrane Porin: 288, 0
- Alternate Carbon Metabolism: 244, 0
- Cofactor and Prosthetic Group Biosynthesis: 187, 0
- Transport, Outer Membrane: 186, 0
- Fatty Acid Metabolism: 169, 0
- Nucleotide Salvage Pathway: 153, 0
- Glycerophospholipid metabolism: 148, 0
- Inorganic Ion Transport and Metabolism: 141, 0
- Transport, extracellular: 128, 0
- Reactions with no subsystem: 104, 0
- PHAs Metabolism: 95, 0
- Amino Acid Metabolism: 79, 0
- Arginine and proline metabolism: 72, 0
- Oxidative Phosphorylation: 65, 0
- Nucleotide Metabolism: 61, 0
- Membrane Lipid Metabolism: 58, 0
- Transport, ABC system: 53, 0
- Cofactor and Prosthetic Group Metabolism: 45, 0
- Cell Envelope Biosynthesis: 45, 0
- Glycolysis / Gluconeogenesis: 44, 0
- Methionine Metabolism: 39, 0
- Murein Recycling: 39, 0
- Nitrogen metabolism: 35, 0
- Tyrosine, Tryptophan, and Phenylalanine Metabolism: 35, 0
- Amino acids and related molecules: 35, 0
- Pyruvate metabolism: 33, 0
- Cholesterol degradation: 32, 0
- Purine and Pyrimidine Biosynthesis: 32, 0
- Alginate biosynthesis: 31, 0
- Valine, leucine, and isoleucine metabolism: 29, 0
- Carbohydrates and related molecules: 28, 0
- Lipid & Cell Wall Metabolism: 28, 0
- Alternate Carbon and Nitrogen source, Amines and Polyamines Metabolism: 28, 0
- Histidine metabolism: 27, 0
- Iron uptake and metabolism: 26, 0
- Aromatic Compounds Degradation, Toluene Pathway: 25, 0
- Transport of unknown mechanism: 24, 0
- Carbohydrate Metabolism: 24, 0
- Pyrimidine metabolism: 24, 0
- Aromatic Compounds Degradation, B Ketoadipate pathway: 23, 0
- Cysteine Metabolism: 23, 0
- Butanoate metabolism: 23, 0
- Purine metabolism: 23, 0
- Lysine metabolism: 21, 0
- Citric Acid Cycle: 21, 0
- Threonine and Lysine Metabolism: 21, 0
- Folate Metabolism: 20, 0
- Alternate Carbon and Nitrogen source, Dipeptide Metabolism: 19, 0
- Transport, solvent extrusion: 19, 0
- Pentose phosphate pathway: 19, 0
- Glycine and Serine Metabolism: 18, 0
- Starch and sucrose metabolism: 18, 0
- Aromatic Compound degradation: 18, 0
- Murein Biosynthesis: 16, 0
- Lipid Metabolism: 15, 0
- Vitamins & Cofactor Biosynthesis: 15, 0
- Energy Production and Conversion: 15, 0
- Redox Metabolism: 15, 0
- Central Metabolism: 14, 0
- Nucleotides and nucleic acids: 14, 0
- Secondary transporters: 14, 0
- Lipids: 14, 0
- Coenzyme B Biosynthesis: 14, 0
- ATP-driven transport: 14, 0
- Glycine, serine and threonine metabolism: 13, 0
- Alternate Carbon and Nitrogen source, D Amino acids Metabolism: 12, 0
- Vitamins and Cofactor Biosynthesis: 12, 0
- Valine, leucine and isoleucine degradation: 12, 0
- Alanine and Aspartate Metabolism: 12, 0
- Sulfur metabolism: 12, 0
- Phenylalanine, tyrosine and tryptophan biosynthesis: 12, 0
- 4 hydroxyphenylacetate catabolism: 11, 0
- Fructose and mannose metabolism: 11, 0
- Xenobiotic tolerance: 11, 0
- Propanoate metabolism: 10, 0
- Methylglyoxal Metabolism: 10, 0
- Fatty Acid Degradation: 10, 0
- Stickland Reaction: 10, 0
- Glutamate metabolism: 10, 0
- Alternate Carbon, Levulinate Metabolism: 8, 0
- Lysine degradation: 8, 0
- Nucleotides: 8, 0
- PEP-dependent transporter: 8, 0
- Energy Metabolism: 8, 0
- Folate biosynthesis: 8, 0
- Glyoxylate and dicarboxylate metabolism: 8, 0
- Terpenoid backbone biosynthesis: 8, 0
- Phosphate and sulfur: 8, 0
- Anaplerotic Reactions: 8, 0
- Metabolite Repair: 8, 0
- Tyrosine metabolism: 7, 0
- Alanine, aspartate and glutamate metabolism: 7, 0
- Glyoxylate Metabolism: 7, 0
- Lysine biosynthesis: 7, 0
- Pentose and glucuronate interconversions: 7, 0
- Coenzymes and prosthetic groups: 7, 0
- TCA cycle: 7, 0
- Galactose metabolism: 7, 0
- NAD Metabolism: 7, 0
- Sterol Biosynthesis: 7, 0
- Fatty acid activation: 7, 0
- Mannan Metabolism: 7, 0
- Pantothenate and CoA biosynthesis: 6, 0
- Alternate Carbon and Nitrogen source, Nucleotide Metabolism: 6, 0
- Aromatic Compounds Degradation, Nicotinic acid pathway: 6, 0
- Other Amino Acid Metabolism: 6, 0
- Selenoamino acid metabolism: 6, 0
- Heavy Metal Tolerance: 6, 0
- Pyrimidine catabolism: 6, 0
- Oxidoreduction of electron transfer metabolites: 6, 0
- Membrane bioenergetics: 6, 0
- Cell Wall/Membrane/Envelope Metabolism: 6, 0
- Respiratory chain: 6, 0
- Aromatic Acid Breakdown: 5, 0
- Alternate Carbon, Ascorbate and Aldarate Metabolism: 5, 0
- D-Arginine and D-ornithine metabolism: 5, 0
- Riboflavin metabolism: 5, 0
- Thiamine metabolism: 5, 0
- Tryptophan metabolism: 5, 0
- Aromatic Compounds Degradation, Phenylacetyl CoA Catabolom: 5, 0
- Xylan Metabolism: 5, 0
- Leucine Fermentation: 5, 0
- Phosphonate and phosphate metabolism: 5, 0
- Vitamin B6 metabolism: 5, 0
- Phenylalanine metabolism: 5, 0
- Glycolysis: 4, 0
- Alternate Carbon and Nitrogen source, Ectoine Metabolism: 4, 0
- Phosphonate and phosphinate metabolism: 4, 0
- Glycerolipid metabolism: 4, 0
- Vitamin B12 and protoheme metabolism: 4, 0
- Fatty acid synthesis: 4, 0
- One carbon pool by folate: 4, 0
- Aromatic Compounds Degradation, Gallic acid Metabolism: 4, 0
- Glutathione metabolism: 4, 0
- 1 2 Propanediol Catabolism: 3, 0
- Alternate Carbon and Nitrogen source, Hydroxy proline metabolism: 3, 0
- Ubiquinone and other terpenoid-quinone biosynthesis: 3, 0
- penicillin breakdown: 3, 0
- Amino acid metabolism: Valine, Leucine and Isoleucine biosynthesis: 3, 0
- Purine metabolism (De novo): 3, 0
- Nicotinate and nicotinamide metabolism: 3, 0
- Cell Envelope Biosynthesis, Cellulose Metabolism: 3, 0
- Cellulose Metabolism: 3, 0
- Cysteine and methionine metabolism: 3, 0
- Alternate Carbon source: 3, 0
- Calvin cycle/Pentose phosphate pathway: 3, 0
- Nitrite metabolism: 3, 0
- Polyprenyl Metabolism: 3, 0
- Inorganic polyphosphates metabolism: 3, 0
- Channel-type facilitator: 3, 0
- Inositol phosphate metabolism: 3, 0
- Alternate Carbon: 2, 0
- Diffusion: 2, 0
- Purine synthesis: 2, 0
- aminophosphonate metabolism: 2, 0
- Arabinogalactan biosynthesis: 2, 0
- beta-Alanine metabolism: 2, 0
- Methionine Salvage: 2, 0
- ROS Detoxification: 2, 0
- Glycerolipid Synthesis: 2, 0
- Sulfite metabolism: 2, 0
- Phenylacetyl-CoA pathway: 2, 0
- Inositol Metabolism: 2, 0
- Methanogenesis: 2, 0
- Photosynthesis: 2, 0
- Cholesterol metabolism: 2, 0
- Membrane Metabolism: 2, 0
- Putative Transporters: 2, 0
- Glucan Metabolism: 2, 0
- Photorespiration/Glyoxylate Degredation: 2, 0
- Mannitol Metabolism: 2, 0
- Biomass and maintenance functions: 2, 0
- Porphyrin and chlorophyll metabolism: 2, 0
- Gluconeogenesis: 2, 0
- Coenzyme M Biosynthesis: 2, 0
- Glycogen and sucrose metabolism: 2, 0
- Aminosugar metabolism: 2, 0
- 2PG transport: 1, 0
- Complex Alcohol Metabolism: 1, 0
- Benzoate degradation: 1, 0
- 3PG transport: 1, 0
- Urea cycle and metabolism of amino groups: 1, 0
- Cofactor and Prosthetic Group Biosynthesis, Thiamine Metabolism: 1, 0
- PHB byosynthesis: 1, 0
- Aminosugars metabolism: 1, 0
- Glycolysis/Gluconeogensis/Butanoate metabolism: 1, 0
- Alternate Carbon, Butanediol Metabolism: 1, 0
- Pyruvate Met: 1, 0
- Amino acid metabolism: Cysteine and Methionine metabolism: 1, 0
- IMP Biosynthesis: 1, 0
- Ubiquinone Biosynthesis: 1, 0
- Cofactor and Prosthetic Group Biosynthesis, Pantothenate and CoA Biosynthesis: 1, 0
- Urea cycle/amino group metabolism: 1, 0
- ARG transport: 1, 0
- Other function: 1, 0
- Carbon metabolism: 1, 0
- UTP/CTP de novo Synthesis: 1, 0
- Pyrimidine Biosynthesis: 1, 0
- Pyrimidine metabolism (De novo): 1, 0
- Beta oxidation of unsaturated fatty acids: 1, 0
- Formaldehyde Metabolism: 1, 0
- Methane metabolism: 1, 0
- Amino acid metabolism: Alanine, Aspartate and Glutamate metabolism: 1, 0
- DGLU transport: 1, 0
- Hydrogen production: 1, 0
- Teichoic acid biosynthesis: 1, 0
- Heme Degradation: 1, 0
- Citrate cycle (TCA cycle): 1, 0
- ICIT transport: 1, 0
- Fatty acid elongation: 1, 0
- L-alpha-aminoadipic acid (L-AAA) biosynthesis: 1, 0
- Laminarine Metabolism: 1, 0
- Cofactor and Prosthetic Group Biosynthesis, Terpenoid backbone biosynthesis: 1, 0
- Cofactor biosynthesis: Folate biosynthesis: 1, 0
- Other: 1, 0
- NO3 transport: 1, 0
- ORN transport: 1, 0
- Pyruvate metabolism/TCA Reactions: 1, 0
- Glyoxylate Biosynthesis: 1, 0
- Aromatic Compounds Degradation, Homogentisate pathway: 1, 0
- CoA Biosynthesis: 1, 0
- Amino acid metabolism: Proline and Arginine metabolism: 1, 0
- Translation: 1, 0
- Tetrahydrobiopterin: 1, 0
- Pyridoxine Metabolism: 1, 0
- Raffinose Metabolism: 1, 0
- siderophore biosynthesis: 1, 0
- SUCC transport: 1, 0
- FUM transport: 1, 0
- MAL transport: 1, 0
- SUC transport: 1, 0
- Sulfur Cysteine and methionine metabolism: 1, 0
- Thiamin Biosynthesis: 1, 0
- Nucleotide interconversion: 1, 0
- Amino sugar and nucleotide sugar metabolism: 1, 0
- Peptidoglycan Metabolism: 1, 0
- UREA CYCLE: 1, 0

Biomass reaction Biomass reaction: 0.000223 10-Formyltetrahydrofolate + 0.025 2-O-(3'-hydroxy)phytanyl-3-O-phytanyl-sn-glycero-l-phosphoethanolamine + 0.025 2-O-(3'-hydroxy)phytanyl-3-O-phytanyl-sn-glycerol-1-phospho-3'-sn-glycerol + 0.025 2-O-(3'-hydroxyl)phytanyl-3-O-phytanyl-sn-glycero-1-phospho-myo-inositol + 0.025 2-O-(3'-hydroxy)phytanyl-3-O-phytanyl-sn-glycero-l-phosphoserine + 0.513689 L-Alanine + 0.000223 S-Adenosyl-L-methionine + 0.295792 L-Arginine + 0.241055 L-Asparagine + 0.241055 L-Aspartate + 54.1248 ATP + 0.005205 Calcium + 0.005205 Chloride + 0.000576 Coenzyme A + 0.0001 Co2+ + 0.133508 CTP + 0.000709 Copper + 0.09158 L-Cysteine + 0.026166 DATP + 0.027017 DCTP + 0.027017 DGTP + 0.025 2,3-O-phytanyl-sn-glycero-1-phosphoethanolamine + 0.025 2,3-di-O-phytanyl-sn-glycerol-1-phospho-3'-sn-glycerol + 0.025 2,3-O-phytanyl-sn-glycero-1-phospho-myo-inositol + 0.025 2,3-O-phytanyl-sn-glycero-1-phosphoserine + 0.026166 DTTP + 0.000223 Flavin adenine dinucleotide oxidized + 0.006715 Fe2+ + 0.007808 Iron (Fe3+) + 0.025 Glucosaminyl archaetidyl-myo-inositol + 0.26316 L-Glutamine + 0.26316 L-Glutamate + 0.612638 Glycine + 0.215096 GTP + 48.6015 H2O + 0.094738 L-Histidine + 0.290529 L-Isoleucine + 0.195193 Potassium + 0.450531 L-Leucine + 0.343161 L-Lysine + 0.153686 L-Methionine + 0.008675 Magnesium + 0.000223 5,10-Methylenetetrahydrofolate + 0.000691 Manganese + 0.0001 Menaquinol 8 + 0.001831 Nicotinamide adenine dinucleotide + 0.000447 Nicotinamide adenine dinucleotide phosphate + 0.185265 L-Phenylalanine + 0.221055 L-Proline + 0.000223 Pyridoxal 5'-phosphate + 0.000223 Riboflavin + 0.215792 L-Serine + 0.004338 Sulfate + 0.000223 5,6,7,8-Tetrahydrofolate + 0.000223 Thiamine diphosphate + 0.253687 L-Threonine + 0.056843 L-Tryptophan + 0.137896 L-Tyrosine + 0.144104 UTP + 0.423162 L-Valine + 0.000341 Zinc => 53.95 ADP + 53.95 H+ + 53.9457 Phosphate + 0.773903 Diphosphate